Biosynthesis of cofactors - Vairimorpha ceranae
KEGG pathway nce01240
Organism: Vairimorpha ceranae (Eukaryotes > Fungi > Fungi incertae sedis > Microsporidia)
Genes are placed on KEGG's reference pathway by orthology. The organism may not use every step.
Class: Pathway map

Pyrimidine ribonucleotide biosynthesis, UMP => UDP/UTP,CDP/CTP (module M00052, partly present)
(1) UMP <=> UDP. Reaction R00158. No gene is listed for this step.
(2) UDP <=> UTP. ATP + UDP <=> ADP + UTP (R00156, EC 2.7.4.6). Catalysed by nucleoside-diphosphate kinase: NCER_101309.
(3) UTP => CTP. ATP + UTP + Ammonia <=> ADP + Orthophosphate + CTP (R00571, EC 6.3.4.2). Catalysed by CTP synthase: NCER_101402. Alternatively: ATP + UTP + L-Glutamine + H2O <=> ADP + Orthophosphate + CTP + L-Glutamate (R00573, EC 6.3.4.2). Catalysed by CTP synthase: NCER_101402.
(4) CTP <=> CDP. ATP + CDP <=> ADP + CTP (R00570, EC 2.7.4.6). Catalysed by nucleoside-diphosphate kinase: NCER_101309.

Glutathione biosynthesis, glutamate => glutathione (module M00118, partly present)
(1) L-Glutamate => gamma-L-Glutamyl-L-cysteine. ATP + L-Glutamate + L-Cysteine <=> ADP + Orthophosphate + gamma-L-Glutamyl-L-cysteine (R00894, EC 6.3.2.2). Catalysed by glutamate---cysteine ligase catalytic subunit: NCER_101912.
(2) gamma-L-Glutamyl-L-cysteine => Glutathione. ATP + gamma-L-Glutamyl-L-cysteine + Glycine <=> ADP + Orthophosphate + Glutathione (R00497, EC 6.3.2.3). Catalysed by glutathione synthase: NCER_100373.

Further reactions
L-Glutamate => L-Glutamyl-tRNA(Glu). tRNA(Glu) + L-Glutamate + ATP <=> L-Glutamyl-tRNA(Glu) + Diphosphate + AMP (R05578, EC 6.1.1.17). Catalysed by glutamyl-tRNA synthetase: NCER_102160.
D-Mannose 6-phosphate <=> D-Mannose 1-phosphate (R01818, EC 5.4.2.8). Catalysed by phosphomannomutase: NCER_102330.
D-Mannose 1-phosphate => GDP-mannose. GTP + D-Mannose 1-phosphate <=> Diphosphate + GDP-mannose (R00885, EC 2.7.7.13). Catalysed by mannose-1-phosphate guanylyltransferase: NCER_100660.
D-Glucose 1-phosphate => UDP-glucose. UTP + D-Glucose 1-phosphate <=> Diphosphate + UDP-glucose (R00289, EC 2.7.7.9). Catalysed by UTP--glucose-1-phosphate uridylyltransferase: NCER_100663.
ADP => ATP. ATP + NDP <=> ADP + Nucleoside triphosphate (R00331, EC 2.7.4.6). Catalysed by nucleoside-diphosphate kinase: NCER_101309.
NAD+ => NADP+. ATP + NAD+ <=> ADP + NADP+ (R00104, EC 2.7.1.23). Catalysed by NAD+ kinase: NCER_100535.
L-Methionine => S-Adenosyl-L-methionine. Orthophosphate + Diphosphate + S-Adenosyl-L-methionine <=> ATP + L-Methionine + H2O (R00177, EC 2.5.1.6). Catalysed by S-adenosylmethionine synthetase: NCER_100321.
L-Cysteine => [Enzyme]-S-sulfanylcysteine. [Enzyme]-cysteine + L-Cysteine <=> [Enzyme]-S-sulfanylcysteine + L-Alanine (R07460, EC 2.8.1.7). Catalysed by cysteine desulfurase: NCER_100398.
